One subsystem of SRR9221899.asm1 (Gibbons-Lab/2021_microbiome_course_data), a genome-scale metabolic model of an organism or community that the file does not name: 30 reactions and 43 genes.
The model file names no subsystems; reactions are grouped by the subsystem or pathway that their identifiers have in BiGG, VMH, KEGG or MetaCyc, so a group may be only a fragment of its pathway.

1. 6-phospho-beta-glucosidase, EC 3.2.1.86
   H2O + Salicin 6-phosphate ⇌ 2-(Hydroxymethyl)phenol + D-Glucose 6-phosphate  (cytosol)
   Genes: k79_35_105
   MetaNetX MNXR95104

2. Glucose-6-phosphate phosphatase, EC 3.1.3.58, 3.1.3.9
   D-Glucose 6-phosphate + H2O → D-Glucose + Phosphate  (cytosol)
   Genes: k79_12_66 or k79_5_32 or k79_71_78
   Rhea 16689, 16690; KEGG R00303; MetaNetX MNXR99912

3. Aldose 1-epimerase (glucose)
   D-Glucose (glc__bD_c) ⇌ D-Glucose (glc__D_c)  (cytosol)
   Genes: k79_54_52
   MetaNetX MNXR138465

4. GalMr_2
   Alpha D-glucose ⇌ D-Glucose  (cytosol)
   Genes: k79_85_8

5. Hexokinase (D-glucose:ATP), EC 2.7.1.1, 2.7.1.2
   ATP + D-Glucose → ADP + D-Glucose 6-phosphate + H+  (cytosol)
   Genes: k79_108_13 or k79_5_32 or k79_80_95 or k79_83_24
   Rhea 17825, 17826; KEGG R00299; MetaNetX MNXR100612

6. Glucose-6-phosphate isomerase, EC 5.3.1.9
   D-Glucose 6-phosphate ⇌ D-Fructose 6-phosphate  (cytosol)
   Genes: k79_30_21
   MetaNetX MNXR102535

7. Glucose 6 phosphate isomerase, EC 5.3.1.9
   Beta D glucose 6 phosphate ⇌ D-Fructose 6-phosphate  (cytosol)
   Genes: k79_30_21
   KEGG R03321; MetaNetX MNXR99910

8. Phosphofructokinase, EC 2.7.1.11
   ATP + D-Fructose 6-phosphate → ADP + D-Fructose 1,6-bisphosphate + H+  (cytosol)
   Genes: k79_33_47 or k79_83_84
   Rhea 16109, 16110; MetaNetX MNXR102507

9. Fructose-bisphosphate aldolase, EC 4.1.2.13
   D-Fructose 1,6-bisphosphate ⇌ Dihydroxyacetone phosphate + Glyceraldehyde 3-phosphate  (cytosol)
   Genes: k79_75_23 or k79_80_13
   Rhea 14729, 14730; KEGG R01068; MetaNetX MNXR99459

10. Triose-phosphate isomerase, EC 5.3.1.1
   Dihydroxyacetone phosphate ⇌ Glyceraldehyde 3-phosphate  (cytosol)
   Genes: k79_100_87 or k79_100_88 or k79_113_45
   Rhea 18585, 18586; KEGG R01015; MetaNetX MNXR104918

11. Glyceraldehyde-3-phosphate dehydrogenase, EC 1.2.1.12, 1.2.1.59
   Glyceraldehyde 3-phosphate + NAD+ + Phosphate ⇌ 3-Phospho-D-glyceroyl phosphate + H+ + NADH  (cytosol)
   Genes: k79_100_85
   Rhea 10300, 10301; KEGG R01061; MetaNetX MNXR100040

12. Glyceraldehyde-3-phosphate dehydrogenase (NAD(P)+) (phosphorylating), EC 1.2.1.13, 1.2.1.59
   3-Phospho-D-glyceroyl phosphate + H+ + NADPH → Glyceraldehyde 3-phosphate + NADP+ + Phosphate  (cytosol)
   Genes: k79_100_85
   Rhea 10296, 10297; KEGG R01063; MetaNetX MNXR100041

13. Phosphoglycerate kinase, EC 2.7.2.3
   3-Phospho-D-glycerate + ATP ⇌ 3-Phospho-D-glyceroyl phosphate + ADP  (cytosol)
   Genes: k79_100_87
   Rhea 14801, 14802; KEGG R01512; MetaNetX MNXR102538

14. Fructose-bisphosphatase, EC 3.1.3.11
   D-Fructose 1,6-bisphosphate + H2O → D-Fructose 6-phosphate + Phosphate  (cytosol)
   Genes: k79_100_2 or k79_43_52 or k79_92_37
   Rhea 11064, 11065; MetaNetX MNXR99465

15. Glucose-6-phosphateisomerase,glycosome
   Alpha-D-glucose 6 phosphate ⇌ D-Fructose 6-phosphate  (cytosol)
   Genes: k79_30_21

16. Alcohol dehydrogenase (ethanol, NADP), EC 1.1.1.1, 1.1.1.184, 1.1.1.2, 1.1.1.21, 1.1.1.71
   Ethanol + NADP+ ⇌ Acetaldehyde + H+ + NADPH  (cytosol)
   Genes: k79_35_102
   KEGG R00746; MetaNetX MNXR95726

17. Enolase, EC 4.2.1.11
   D-Glycerate 2-phosphate ⇌ H2O + Phosphoenolpyruvate  (cytosol)
   Genes: k79_96_27
   Rhea 10164, 10165; KEGG R00658; MetaNetX MNXR97932

18. Pyruvate kinase, EC 2.7.1.40
   ADP + H+ + Phosphoenolpyruvate → ATP + Pyruvate  (cytosol)
   Genes: k79_100_227 or k79_83_83
   Rhea 18157, 18158; KEGG R00200; MetaNetX MNXR103371

19. L-lactate dehydrogenase, EC 1.1.1.27
   L-Lactate + NAD+ ⇌ H+ + NADH + Pyruvate  (cytosol)
   Genes: k79_35_33 or k79_35_73 or k79_80_94
   Rhea 23444, 23445; KEGG R00703; MetaNetX MNXR101040

20. Pyruvate dehydrogenase, EC 1.2.1.51, 1.2.4.1, 1.8.1.4, 2.3.1.12
   CoA + NAD+ + Pyruvate → Acetyl-CoA + CO2 + NADH  (cytosol)
   Genes: k79_100_173 or k79_54_43
   Rhea 28042, 28043; KEGG R00209; MetaNetX MNXR102425

21. Pyruvate-ferredoxin oxidoreductase, EC 1.2.7.1, 1.2.7.11
   CoA + 2 Oxidized ferredoxin + Pyruvate → Acetyl-CoA + CO2 + 2 Reduced ferredoxin + H+  (cytosol)
   Genes: k79_76_101
   KEGG R01196; MetaNetX MNXR103066

22. Phosphoenolpyruvate synthase, EC 2.7.9.2
   ATP + H2O + Pyruvate → AMP + 2 H+ + Phosphoenolpyruvate + Phosphate  (cytosol)
   Genes: k79_83_73
   Rhea 11364, 11365; KEGG R00199; MetaNetX MNXR103140

23. Glucose-1-phosphatase, EC 3.1.3.10
   D-Glucose 1-phosphate + H2O → D-Glucose + Phosphate  (cytosol)
   Genes: k79_92_37
   Rhea 19933, 19934; KEGG R00304; MetaNetX MNXR99844

24. Glucose-1-phosphatase, EC 3.1.3.10
   D-Glucose 1-phosphate + H2O → D-Glucose + Phosphate  (periplasm)
   Genes: k79_111_72
   Rhea 19933, 19934; KEGG R00304; MetaNetX MNXR99844

25. Glucose-1-phosphate adenylyltransferase, EC 2.7.7.27
   ATP + D-Glucose 1-phosphate + H+ → ADPglucose + Diphosphate  (cytosol)
   Genes: k79_28_32 or k79_54_18 or k79_54_19 or k79_76_100
   Rhea 12120, 12121; KEGG R00948; MetaNetX MNXR100243

26. Glucokinase/hexokinase (glc-A)
   ATP + Alpha D-glucose → ADP + Alpha-D-glucose 6 phosphate + H+  (cytosol)
   Genes: k79_5_32 or k79_83_24

27. Phosphoglucomutase, EC 5.4.2.2, 5.4.2.5
   D-Glucose 1-phosphate ⇌ Alpha-D-glucose 6 phosphate  (cytosol)
   Genes: k79_85_9
   Rhea 23536, 23537; KEGG R00959; MetaNetX MNXR102528

28. Phosphoglycerate mutase, EC 5.4.2.1, 5.4.2.11, 5.4.2.12
   D-Glycerate 2-phosphate ⇌ 3-Phospho-D-glycerate  (cytosol)
   Genes: k79_96_26 or k79_98_4
   Rhea 15901, 15902; KEGG R01518; MetaNetX MNXR102547

29. 1,4-alpha-glucan branching enzyme (glycogen -> bglycogen), EC 2.4.1.18
   Glycogen C6H10O5 → Branching glycogen  (cytosol)
   Genes: k79_54_20 or k79_76_119
   MetaNetX MNXR100155

30. Glycogen debranching enzyme (bglycogen -> glycogen), EC 2.4.1.18
   Branching glycogen → Glycogen C6H10O5  (cytosol)
   Genes: k79_76_119 or k79_98_66
   MetaNetX MNXR100155

Subsystem: Glycolysis / Gluconeogenesis